One subsystem of Gut microbiome atlas model msp_0621, a genome-scale metabolic model of Intestinibacter bartlettii (metagenomic species pangenome msp_0621): 9 reactions.
The model file names no subsystems; reactions are grouped by the subsystem or pathway that their identifiers have in BiGG, VMH, KEGG or MetaCyc, so a group may be only a fragment of its pathway.

- NAD + CoA + Butanal -> NADH + H+ + Butyryl-CoA in the cytosol. butyraldehyde:NAD+ oxidoreductase (CoA-acetylating) (EC 1.2.1.10, 1.2.1.57), no gene assigned.
- Phosphate + H+ + Butyryl-CoA <-> CoA + Butanoylphosphate in the cytosol. Butanoyl-CoA:orthophosphate butanoyltransferase (EC 2.3.1.19), no gene assigned.
- ADP + Butanoylphosphate -> ATP + H+ + Butyrate in the cytosol. ATP:butyrate 1-phosphotransferase (EC 2.7.2.7), no gene assigned.
- Acetate + Butyryl-CoA -> Acetyl-CoA + Butyrate in the cytosol. Butanoyl-CoA:acetate CoA-transferase (EC 2.8.3.8), no gene assigned.
- Acetyl-CoA + 4-Hydroxybutanoate <-> Acetate + 4-Hydroxybutyryl-CoA in the cytosol. acetyl-CoA: 4-hydroxybutanoate CoA transferase (EC 2.8.3.-), no gene assigned.
- 4-Hydroxybutyryl-CoA <-> H2O + 3-Butenoyl-CoA in the cytosol. 4-hydroxybutyryl-CoA dehydratase (EC 4.2.1.120), no gene assigned.
- 3-Butenoyl-CoA <-> Crotonyl-CoA in the cytosol. Vinylacetyl-CoA delta3-delta2-isomerase (EC 5.3.3.3), no gene assigned.
- NADH + H+ + 4-Oxobutanoate -> NAD + 4-Hydroxybutanoate in the cytosol. 4-Hydroxybutanoate:NAD+ oxidoreductase (EC 1.1.1.61), no gene assigned.
- H2O + NAD + 3-Butyn-1-al -> NADH + 2 H+ + 3-Butynoate in the cytosol. 3-Butyn-1-al:NAD+ oxidoreductase (EC 1.2.1.3), no gene assigned.

Subsystem: Butanoate metabolism